# Degradation of aromatic compounds - Novosphingobium sp. EMRT-2
KEGG pathway nor01220
Organism: Novosphingobium sp. EMRT-2 (Prokaryotes > Bacteria > Alphaproteobacteria > Novosphingobium)
Projected from a reference pathway through KEGG orthologs, so not all of it need apply to this organism.
Class: Pathway map

Microorganisms are known to be capable of degrading diverse chemical substances including man-made chemicals in the environment that are mostly aromatic compounds. This diagram illustrates combination patterns of reaction modules for biodegradation of aromatic compounds, consisting of three main types of ring dihydroxylation modules, followed by meta- or ortho-cleavage modules, together with an optional preprocessing module for converting methyl group to carboxyl group on the aromatic ring.

Catechol ortho-cleavage, catechol => 3-oxoadipate (module M00568, complete in this genome):
1) Catechol => cis,cis-Muconate. Catechol + Oxygen <=> cis,cis-Muconate (R00817, EC 1.13.11.1). Catalysed by catechol 1,2-dioxygenase: catA (FA702_19560).
2) cis,cis-Muconate <=> (S)-5-Oxo-2,5-dihydrofuran-2-acetate (R06989, EC 5.5.1.1). Catalysed by muconate cycloisomerase: FA702_19570.
3) (S)-5-Oxo-2,5-dihydrofuran-2-acetate <=> 2-Oxo-2,3-dihydrofuran-5-acetate (R06990, EC 5.3.3.4). Catalysed by muconolactone D-isomerase: catC (FA702_19565).
4) 2-Oxo-2,3-dihydrofuran-5-acetate => 3-Oxoadipate. 2-Oxo-2,3-dihydrofuran-5-acetate + H2O <=> 3-Oxoadipate (R02991, EC 3.1.1.24). Catalysed by 3-oxoadipate enol-lactonase: pcaD (FA702_19555).

Xylene degradation, xylene => methylbenzoate (module M00537, partly present):
1) p-Xylene => 4-Methylbenzyl alcohol. Reaction R05288. No gene is listed for this step.
2) 4-Methylbenzyl alcohol => p-Tolualdehyde. 4-Methylbenzyl alcohol + NAD+ <=> p-Tolualdehyde + NADH + H+ (R05282, EC 1.1.1.90). Catalysed by aryl-alcohol dehydrogenase: FA702_00950, FA702_04190.
3) p-Tolualdehyde => Toluate. p-Tolualdehyde + NADP+ + H2O <=> Toluate + NADPH + H+ (R05289, EC 1.2.1.28). Catalysed by benzaldehyde dehydrogenase (NAD): FA702_13685.
4) New starting compound: o-Xylene => 2-Methylbenzyl alcohol. Reaction R05442. No gene is listed for this step.
5) 2-Methylbenzyl alcohol => 2-Methylbenzaldehyde. 2-Methylbenzyl alcohol + NAD+ <=> 2-Methylbenzaldehyde + NADH + H+ (R05348, EC 1.1.1.90). Catalysed by aryl-alcohol dehydrogenase: FA702_00950, FA702_04190.
6) 2-Methylbenzaldehyde => o-Toluate. 2-Methylbenzaldehyde + NADP+ + H2O <=> o-Toluate + NADPH + H+ (R05663, EC 1.2.1.28). Catalysed by benzaldehyde dehydrogenase (NAD): FA702_13685.
7) New starting compound: m-Xylene => 3-Methylbenzyl alcohol. Reaction R05443. No gene is listed for this step.
8) 3-Methylbenzyl alcohol => 3-Methylbenzaldehyde. 3-Methylbenzyl alcohol + NAD+ <=> 3-Methylbenzaldehyde + NADH + H+ (R05347, EC 1.1.1.90). Catalysed by aryl-alcohol dehydrogenase: FA702_00950, FA702_04190.
9) 3-Methylbenzaldehyde => m-Methylbenzoate. 3-Methylbenzaldehyde + NADP+ + H2O <=> m-Methylbenzoate + NADPH + H+ (R05664, EC 1.2.1.28). Catalysed by benzaldehyde dehydrogenase (NAD): FA702_13685.

Toluene degradation, toluene => benzoate (module M00538, partly present):
1) Toluene => Benzyl alcohol. Reaction R02550. No gene is listed for this step.
2) Benzyl alcohol => Benzaldehyde. Benzyl alcohol + NAD+ <=> Benzaldehyde + NADH + H+ (R01763, EC 1.1.1.90). Catalysed by aryl-alcohol dehydrogenase: FA702_00950, FA702_04190.
3) Benzaldehyde => Benzoate. Benzaldehyde + NAD+ + H2O <=> Benzoate + NADH + H+ (R01419, EC 1.2.1.28). Catalysed by benzaldehyde dehydrogenase (NAD): FA702_13685.

Phthalate degradation, phthalate => protocatechuate (module M00623, partly present):
1) Phthalate => cis-4,5-Dihydroxycyclohexa-1(6),2-diene-1,2-dicarboxylate. Phthalate + Oxygen + NADH + H+ <=> cis-4,5-Dihydroxycyclohexa-1(6),2-diene-1,2-dicarboxylate + NAD+ (R03630, EC 1.14.12.7). Catalysed by phthalate 4,5-dioxygenase: FA702_15515, FA702_19040.
2) cis-4,5-Dihydroxycyclohexa-1(6),2-diene-1,2-dicarboxylate => 4,5-Dihydroxyphthalate. cis-4,5-Dihydroxycyclohexa-1(6),2-diene-1,2-dicarboxylate + NAD+ <=> 4,5-Dihydroxyphthalate + NADH + H+ (R05275, EC 1.3.1.64). Catalysed by phthalate 4,5-cis-dihydrodiol dehydrogenase: FA702_15520.
3) 4,5-Dihydroxyphthalate => 3,4-Dihydroxybenzoate. 4,5-Dihydroxyphthalate <=> 3,4-Dihydroxybenzoate + CO2 (R01635, EC 4.1.1.55). Catalysed by 4,5-dihydroxyphthalate decarboxylase: FA702_15525.

Further reactions:
  trans-Cinnamate => cis-3-(3-Carboxyethenyl)-3,5-cyclohexadiene-1,2-diol. trans-Cinnamate + Oxygen + NADH + H+ <=> cis-3-(3-Carboxyethenyl)-3,5-cyclohexadiene-1,2-diol + NAD+ (R06783, EC 1.14.12.19). Catalysed by 3-phenylpropionate/trans-cinnamate dioxygenase ferredoxin reductase component: FA702_10760.
  trans-3-Hydroxycinnamate => trans-2,3-Dihydroxycinnamate. trans-3-Hydroxycinnamate + Oxygen + NADH + H+ <=> trans-2,3-Dihydroxycinnamate + H2O + NAD+ (R06787, EC 1.14.13.127). Catalysed by 3-(3-hydroxy-phenyl)propionate hydroxylase: FA702_17215.
  Benzoate => (1R,6S)-1,6-Dihydroxycyclohexa-2,4-diene-1-carboxylate. Benzoate + NADH + H+ + Oxygen <=> (1R,6S)-1,6-Dihydroxycyclohexa-2,4-diene-1-carboxylate + NAD+ (R05621, EC 1.14.12.10). Catalysed by benzoate/toluate 1,2-dioxygenase subunit alpha: FA702_19330; benzoate/toluate 1,2-dioxygenase subunit beta: FA702_19335.
  Toluate => cis-1,2-Dihydroxy-4-methylcyclohexa-3,5-diene-1-carboxylate. Toluate + Oxygen + NADH + H+ <=> cis-1,2-Dihydroxy-4-methylcyclohexa-3,5-diene-1-carboxylate + NAD+ (R05290, EC 1.14.12.-). Catalysed by benzoate/toluate 1,2-dioxygenase subunit alpha: FA702_19330; benzoate/toluate 1,2-dioxygenase subunit beta: FA702_19335.
  o-Toluate => 1,2-Dihydroxy-6-methylcyclohexa-3,5-dienecarboxylate. o-Toluate + Oxygen + NADH + H+ <=> 1,2-Dihydroxy-6-methylcyclohexa-3,5-dienecarboxylate + NAD+ (R05428, EC 1.14.12.-). Catalysed by benzoate/toluate 1,2-dioxygenase subunit alpha: FA702_19330; benzoate/toluate 1,2-dioxygenase subunit beta: FA702_19335.
  m-Methylbenzoate => 1,6-Dihydroxy-5-methylcyclohexa-2,4-dienecarboxylate. m-Methylbenzoate + NADH + Oxygen + H+ <=> 1,6-Dihydroxy-5-methylcyclohexa-2,4-dienecarboxylate + NAD+ (R05665, EC 1.14.12.-). Catalysed by benzoate/toluate 1,2-dioxygenase subunit alpha: FA702_19330; benzoate/toluate 1,2-dioxygenase subunit beta: FA702_19335.
  3,4-Dihydroxyphenylacetate => 2-Hydroxy-5-carboxymethylmuconate semialdehyde. 3,4-Dihydroxyphenylacetate + Oxygen <=> 2-Hydroxy-5-carboxymethylmuconate semialdehyde (R03303, EC 1.13.11.15). Catalysed by 3,4-dihydroxyphenylacetate 2,3-dioxygenase: FA702_19125.
  2-Hydroxy-5-carboxymethylmuconate semialdehyde => 5-Carboxymethyl-2-hydroxymuconate. 2-Hydroxy-5-carboxymethylmuconate semialdehyde + NAD+ + H2O <=> 5-Carboxymethyl-2-hydroxymuconate + NADH + H+ (R04418, EC 1.1.1.312, 1.2.1.60). Catalysed by 5-carboxymethyl-2-hydroxymuconic-semialdehyde dehydrogenase: FA702_19110; 2-hydroxy-4-carboxymuconate semialdehyde hemiacetal dehydrogenase: FA702_07545.
  p-Cumate => cis-2,3-Dihydroxy-2,3-dihydro-p-cumate. p-Cumate + Oxygen + NADH + H+ <=> cis-2,3-Dihydroxy-2,3-dihydro-p-cumate + NAD+ (R05247, EC 1.14.12.25). Catalysed by p-cumate 2,3-dioxygenase ferredoxin component: FA702_19655.
  4-Methylcatechol => 3-Methyl-cis,cis-hexadienedioate. 4-Methylcatechol + Oxygen <=> 3-Methyl-cis,cis-hexadienedioate (R05299, EC 1.13.11.1). Catalysed by catechol 1,2-dioxygenase: catA.
  3-Methyl-cis,cis-hexadienedioate <=> 3-Methylmuconolactone (R09229, EC 5.5.1.1). Catalysed by muconate cycloisomerase: FA702_19570.
  Toluate => cis-1,2-Dihydroxy-4-methylcyclohexa-3,5-diene-1-carboxylate. Toluate + Oxygen + NADPH + H+ <=> cis-1,2-Dihydroxy-4-methylcyclohexa-3,5-diene-1-carboxylate + NADP+ (R05291, EC 1.14.12.-). Catalysed by benzoate/toluate 1,2-dioxygenase subunit alpha: FA702_19330; benzoate/toluate 1,2-dioxygenase subunit beta: FA702_19335.
  4-Hydroxybenzoate => 3,4-Dihydroxybenzoate. 4-Hydroxybenzoate + Oxygen + NADPH + H+ <=> 3,4-Dihydroxybenzoate + NADP+ + H2O (R01298, EC 1.14.13.2). Catalysed by p-hydroxybenzoate 3-monooxygenase: pobA (FA702_13735).
  Benzoate => (1R,6S)-1,6-Dihydroxycyclohexa-2,4-diene-1-carboxylate. Benzoate + NADPH + H+ + Oxygen <=> (1R,6S)-1,6-Dihydroxycyclohexa-2,4-diene-1-carboxylate + NADP+ (R05622, EC 1.14.12.10). Catalysed by benzoate/toluate 1,2-dioxygenase subunit alpha: FA702_19330; benzoate/toluate 1,2-dioxygenase subunit beta: FA702_19335.
  3-Hydroxybenzaldehyde => 3-Hydroxybenzoate. 3-Hydroxybenzaldehyde + NAD+ + H2O <=> 3-Hydroxybenzoate + NADH + H+ (R07667, EC 1.2.1.28). Catalysed by benzaldehyde dehydrogenase (NAD): FA702_13685.
  2-Hydroxy-5-carboxymethylmuconate semialdehyde => 5-Carboxymethyl-2-hydroxymuconate. 2-Hydroxy-5-carboxymethylmuconate semialdehyde + NADP+ + H2O <=> 5-Carboxymethyl-2-hydroxymuconate + NADPH + H+ (R04419, EC 1.1.1.312). Catalysed by 2-hydroxy-4-carboxymuconate semialdehyde hemiacetal dehydrogenase: FA702_07545.
  epsilon-Caprolactone => 6-Hydroxyhexanoic acid. epsilon-Caprolactone + H2O <=> 6-Hydroxyhexanoic acid (R03751, EC 3.1.1.17, 3.1.1.83). Catalysed by gluconolactonase: FA702_15595; epsilon-lactone hydrolase: FA702_19260, FA702_19815.
  2-Chloromaleylacetate => 2-Maleylacetate. 2-Chloromaleylacetate + NADH <=> 2-Maleylacetate + NAD+ + Cl- (R05355, EC 1.3.1.32). Catalysed by maleylacetate reductase: FA702_19595, FA702_20810.
  (4R,7R)-4-Isopropenyl-7-methyl-2-oxo-oxepanone => (3R)-6-Hydroxy-3-isopropenyl-heptanoate. (4R,7R)-4-Isopropenyl-7-methyl-2-oxo-oxepanone + H2O <=> (3R)-6-Hydroxy-3-isopropenyl-heptanoate (R06390, EC 3.1.1.83). Catalysed by epsilon-lactone hydrolase: FA702_19260, FA702_19815.
  3-(3-Hydroxyphenyl)propanoic acid => 3-(2,3-Dihydroxyphenyl)propanoate. 3-(3-Hydroxyphenyl)propanoic acid + Oxygen + NADH + H+ <=> 3-(2,3-Dihydroxyphenyl)propanoate + H2O + NAD+ (R06786, EC 1.14.13.127). Catalysed by 3-(3-hydroxy-phenyl)propionate hydroxylase: FA702_17215.
  Phenylpropanoate => cis-3-(Carboxy-ethyl)-3,5-cyclo-hexadiene-1,2-diol. Phenylpropanoate + Oxygen + NADH + H+ <=> cis-3-(Carboxy-ethyl)-3,5-cyclo-hexadiene-1,2-diol + NAD+ (R06782, EC 1.14.12.19). Catalysed by 3-phenylpropionate/trans-cinnamate dioxygenase ferredoxin reductase component: FA702_10760.
  1-Hydroxymethylnaphthalene => 1-Naphthaldehyde. 1-Hydroxymethylnaphthalene + NAD+ <=> 1-Naphthaldehyde + NADH + H+ (R06917, EC 1.1.1.1). Catalysed by S-(hydroxymethyl)glutathione dehydrogenase / alcohol dehydrogenase: FA702_09085, FA702_12055; alcohol dehydrogenase, propanol-preferring: adhP (FA702_20705), adhP (FA702_21630), adhP (FA702_22585).
  (2-Naphthyl)methanol => 2-Naphthaldehyde. (2-Naphthyl)methanol + NAD+ <=> 2-Naphthaldehyde + NADH + H+ (R06927, EC 1.1.1.1). Catalysed by S-(hydroxymethyl)glutathione dehydrogenase / alcohol dehydrogenase: FA702_09085, FA702_12055; alcohol dehydrogenase, propanol-preferring: adhP.
  2-Bromomaleylacetate => 2-Maleylacetate. 2-Bromomaleylacetate + NADH + H+ <=> 2-Maleylacetate + NAD+ + Bromide (R07781, EC 1.3.1.32). Catalysed by maleylacetate reductase: FA702_19595, FA702_20810.
  2-Fluorobenzoate => 6-Fluorocyclohexadiene-cis,cis-1,2-diol-1-carboxylate. 2-Fluorobenzoate + NADH + H+ + Oxygen <=> 6-Fluorocyclohexadiene-cis,cis-1,2-diol-1-carboxylate + NAD+ (R08101, EC 1.14.12.10). Catalysed by benzoate/toluate 1,2-dioxygenase subunit alpha: FA702_19330; benzoate/toluate 1,2-dioxygenase subunit beta: FA702_19335.
  3-Fluorobenzoate => 5-Fluorocyclohexadiene-cis,cis-1,2-diol-1-carboxylate. 3-Fluorobenzoate + NADH + H+ + Oxygen <=> 5-Fluorocyclohexadiene-cis,cis-1,2-diol-1-carboxylate + NAD+ (R08109, EC 1.14.12.10). Catalysed by benzoate/toluate 1,2-dioxygenase subunit alpha: FA702_19330; benzoate/toluate 1,2-dioxygenase subunit beta: FA702_19335.
  4-Fluorobenzoate => 4-Fluorocyclohexadiene-cis,cis-1,2-diol-1-carboxylate. 4-Fluorobenzoate + NADH + H+ + Oxygen <=> 4-Fluorocyclohexadiene-cis,cis-1,2-diol-1-carboxylate + NAD+ (R08110, EC 1.14.12.10). Catalysed by benzoate/toluate 1,2-dioxygenase subunit alpha: FA702_19330; benzoate/toluate 1,2-dioxygenase subunit beta: FA702_19335.

Modules complete in this genome:
  Catechol ortho-cleavage, catechol => 3-oxoadipate (M00568)
